# Polyketide sugar unit biosynthesis - Aureimonas sp. OT7
KEGG pathway aala00523
Organism: Aureimonas sp. OT7 (Prokaryotes > Bacteria > Alphaproteobacteria > Aureimonas)
Genes are placed on KEGG's reference pathway by orthology. The organism may not use every step.
Class: Metabolism > Metabolism of terpenoids and polyketides

dTDP-L-Rha biosynthesis, Glc-1P => dTDP-L-Rha (module M00793, complete in this genome)
1) D-Glucose 1-phosphate => dTDP-glucose. dTTP + D-Glucose 1-phosphate <=> Diphosphate + dTDP-glucose (R02328, EC 2.7.7.24). Catalysed by glucose-1-phosphate thymidylyltransferase: rfbA (IGS74_02165).
2) dTDP-glucose => dTDP-4-oxo-6-deoxy-D-glucose. dTDP-glucose <=> dTDP-4-oxo-6-deoxy-D-glucose + H2O (R06513, EC 4.2.1.46). Catalysed by dTDP-glucose 4,6-dehydratase: rfbB (IGS74_02175).
3) dTDP-4-oxo-6-deoxy-D-glucose <=> dTDP-4-dehydro-beta-L-rhamnose (R06514, EC 5.1.3.13). Catalysed by dTDP-4-dehydrorhamnose 3,5-epimerase: rfbC (IGS74_02170).
4) dTDP-4-dehydro-beta-L-rhamnose => dTDP-L-rhamnose. dTDP-L-rhamnose + NADP+ <=> dTDP-4-dehydro-beta-L-rhamnose + NADPH + H+ (R02777, EC 1.1.1.133). Catalysed by dTDP-4-dehydrorhamnose reductase: rfbD (IGS74_02180).

Modules complete in this genome
- dTDP-L-Rha biosynthesis, Glc-1P => dTDP-L-Rha (M00793)
